One subsystem of SRR9221899.asm1 (Gibbons-Lab/2021_microbiome_course_data), a genome-scale metabolic model of an organism or community that the file does not name: 107 reactions and 21 genes.
The model file names no subsystems; reactions are grouped by the subsystem or pathway that their identifiers have in BiGG, VMH, KEGG or MetaCyc, so a group may be only a fragment of its pathway.

1. Acyl-(acyl carrier protein):phosphate acyltransferase (C12:0)
   Dodecanoyl-ACP (n-C12:0ACP) + H+ + Phosphate -> Acyl carrier protein + Dodecanoly-phosphate (n-C12:0)  (cytosol)
   Genes: k79_111_15 or (k79_100_119 and k79_111_15)
   MetaNetX MNXR95395

2. Acyl-phosphate:glycerol-3-phosphate acyltransferase (C12:0)
   Dodecanoly-phosphate (n-C12:0) + Glycerol 3-phosphate -> 1-dodecanoyl-sn-glycerol 3-phosphate + H+ + Phosphate  (cytosol)
   Genes: k79_76_63
   MetaNetX MNXR95869

3. 1-tetradecanoyl-sn-glycerol 3-phosphate O-acyltransferase (n-C12:0), EC 2.3.1.51
   1-dodecanoyl-sn-glycerol 3-phosphate + Dodecanoyl-ACP (n-C12:0ACP) -> Acyl carrier protein + 1,2-didodecanoyl-sn-glycerol 3-phosphate  (cytosol)
   Genes: k79_59_52
   MetaNetX MNXR95558

4. CDP-diacylglycerol synthetase (n-C12:0), EC 2.7.7.41
   CTP + H+ + 1,2-didodecanoyl-sn-glycerol 3-phosphate -> CDP-1,2-didodecanoylglycerol + Diphosphate  (cytosol)
   Genes: k79_6_20
   MetaNetX MNXR97154

5. Phosphatidylglycerol synthase (n-C12:0), EC 2.7.8.5
   CDP-1,2-didodecanoylglycerol + Glycerol 3-phosphate -> CMP + H+ + Phosphatidylglycerophosphate (didodecanoyl, n-C12:0)  (cytosol)
   Genes: k79_76_82
   MetaNetX MNXR102589

6. Phosphatidylglycerol phosphate phosphatase (n-C14:0), EC 3.1.3.27
   H2O + Phosphatidylglycerophosphate (didodecanoyl, n-C12:0) -> Phosphatidylglycerol (didodecanoyl, n-C12:0) + Phosphate  (cytosol)
   Genes: k79_83_1
   MetaNetX MNXR102560

7. Phosphatidylserine syntase (n-C12:0), EC 2.7.8.8
   CDP-1,2-didodecanoylglycerol + L-Serine -> CMP + H+ + Phosphatidylserine (didodecanoyl, n-C12:0)  (cytosol)
   MetaNetX MNXR103266

8. Phosphatidylserine decarboxylase (n-C12:0), EC 4.1.1.65
   H+ + Phosphatidylserine (didodecanoyl, n-C12:0) -> CO2 + Phosphatidylethanolamine (didodecanoyl, n-C12:0)  (cytosol)
   MetaNetX MNXR103229

9. Phosphatidate phosphatase (n-C12:0)
   H2O + 1,2-didodecanoyl-sn-glycerol 3-phosphate -> 1,2-Diacyl-sn-glycerol (didodecanoyl, n-C12:0) + Phosphate  (cytosol)
   Genes: k79_83_1
   MetaNetX MNXR102347

10. Diacylglycerol kinase (n-C12:0)
   1,2-Diacyl-sn-glycerol (didodecanoyl, n-C12:0) + ATP -> ADP + H+ + 1,2-didodecanoyl-sn-glycerol 3-phosphate  (cytosol)
   Genes: k79_76_56
   MetaNetX MNXR97091

11. Acyl-(acyl carrier protein):phosphate acyltransferase (C14:1)
   H+ + Phosphate + Cis-tetradec-7-enoyl-[acyl-carrier protein] (n-C14:1) -> Acyl carrier protein + Tetradecanoyl-phosphate (n-C14:1)  (cytosol)
   Genes: k79_111_15 or (k79_100_119 and k79_111_15)
   MetaNetX MNXR95397

12. Acyl-phosphate:glycerol-3-phosphate acyltransferase (C14:1)
   Glycerol 3-phosphate + Tetradecanoyl-phosphate (n-C14:1) -> 1-tetradec-7-enoyl-sn-glycerol 3-phosphate + H+ + Phosphate  (cytosol)
   Genes: k79_76_63
   MetaNetX MNXR95871

13. 1-tetradec-7-enoyl-sn-glycerol 3-phosphate O-acyltransferase (n-C14:1), EC 2.3.1.51
   1-tetradec-7-enoyl-sn-glycerol 3-phosphate + Cis-tetradec-7-enoyl-[acyl-carrier protein] (n-C14:1) -> Acyl carrier protein + 1,2-ditetradec-7-enoyl-sn-glycerol 3-phosphate  (cytosol)
   Genes: k79_59_52
   MetaNetX MNXR95560

14. CDP-diacylglycerol synthetase (n-C14:1), EC 2.7.7.41
   CTP + H+ + 1,2-ditetradec-7-enoyl-sn-glycerol 3-phosphate -> CDP-1,2-ditetradec-7-enoylglycerol + Diphosphate  (cytosol)
   Genes: k79_6_20
   MetaNetX MNXR97156

15. Phosphatidylglycerol synthase (n-C14:1)
   CDP-1,2-ditetradec-7-enoylglycerol + Glycerol 3-phosphate -> CMP + H+ + Phosphatidylglycerophosphate (ditetradec-7-enoyl, n-C14:1)  (cytosol)
   Genes: k79_76_82
   MetaNetX MNXR102591

16. Phosphatidylglycerol phosphate phosphatase (n-C14:1)
   H2O + Phosphatidylglycerophosphate (ditetradec-7-enoyl, n-C14:1) -> Phosphatidylglycerol (ditetradec-7-enoyl, n-C14:1) + Phosphate  (cytosol)
   Genes: k79_83_1
   MetaNetX MNXR102562

17. Phosphatidylserine syntase (n-C14:1)
   CDP-1,2-ditetradec-7-enoylglycerol + L-Serine -> CMP + H+ + Phosphatidylserine (ditetradec-7-enoyl, n-C14:1)  (cytosol)
   MetaNetX MNXR103268

18. Phosphatidylserine decarboxylase (n-C14:1)
   H+ + Phosphatidylserine (ditetradec-7-enoyl, n-C14:1) -> CO2 + Phosphatidylethanolamine (ditetradec-7-enoyl, n-C14:1)  (cytosol)
   MetaNetX MNXR103231

19. Phosphatidate phosphatase (n-C14:1)
   H2O + 1,2-ditetradec-7-enoyl-sn-glycerol 3-phosphate -> 1,2-Diacyl-sn-glycerol (ditetradec-7-enoyl, n-C14:1) + Phosphate  (cytosol)
   Genes: k79_83_1
   MetaNetX MNXR102349

20. Diacylglycerol kinase (n-C14:1)
   1,2-Diacyl-sn-glycerol (ditetradec-7-enoyl, n-C14:1) + ATP -> ADP + H+ + 1,2-ditetradec-7-enoyl-sn-glycerol 3-phosphate  (cytosol)
   Genes: k79_76_56
   MetaNetX MNXR97093

21. Acyl-(acyl carrier protein):phosphate acyltransferase (C16:1)
   H+ + Cis-hexadec-9-enoyl-[acyl-carrier protein] (n-C16:1) + Phosphate -> Acyl carrier protein + Hexadecanoyl-phosphate (n-C16:1)  (cytosol)
   Genes: k79_111_15 or (k79_100_119 and k79_111_15)
   MetaNetX MNXR95399

22. Acyl-phosphate:glycerol-3-phosphate acyltransferase (C16:1)
   Glycerol 3-phosphate + Hexadecanoyl-phosphate (n-C16:1) -> 1-hexadec-9-enoyl-sn-glycerol 3-phosphate + H+ + Phosphate  (cytosol)
   Genes: k79_76_63
   MetaNetX MNXR95873

23. 1-hexadec-7-enoyl-sn-glycerol 3-phosphate O-acyltransferase (n-C16:1), EC 2.3.1.51
   1-hexadec-9-enoyl-sn-glycerol 3-phosphate + Cis-hexadec-9-enoyl-[acyl-carrier protein] (n-C16:1) -> Acyl carrier protein + 1,2-dihexadec-9-enoyl-sn-glycerol 3-phosphate  (cytosol)
   Genes: k79_59_52
   MetaNetX MNXR95564

24. CDP-diacylglycerol synthetase (n-C16:1), EC 2.7.7.41
   CTP + H+ + 1,2-dihexadec-9-enoyl-sn-glycerol 3-phosphate -> CDP-1,2-dihexadec-9-enoylglycerol + Diphosphate  (cytosol)
   Genes: k79_6_20
   MetaNetX MNXR97159

25. Phosphatidylglycerol synthase (n-C16:1), EC 2.7.8.5
   CDP-1,2-dihexadec-9-enoylglycerol + Glycerol 3-phosphate -> CMP + H+ + Phosphatidylglycerophosphate (dihexadec-9-enoyl, n-C16:1)  (cytosol)
   Genes: k79_76_82
   MetaNetX MNXR102594

26. Phosphatidylglycerol phosphate phosphatase (n-C16:1), EC 3.1.3.27
   H2O + Phosphatidylglycerophosphate (dihexadec-9-enoyl, n-C16:1) -> Phosphatidylglycerol (dihexadec-9-enoyl, n-C16:1) + Phosphate  (cytosol)
   Genes: k79_83_1
   MetaNetX MNXR102565

27. Phosphatidylserine syntase (n-C16:1), EC 2.7.8.8
   CDP-1,2-dihexadec-9-enoylglycerol + L-Serine -> CMP + H+ + Phosphatidylserine (dihexadec-9-enoyl, n-C16:1)  (cytosol)
   MetaNetX MNXR103270

28. Phosphatidylserine decarboxylase (n-C16:1), EC 4.1.1.65
   H+ + Phosphatidylserine (dihexadec-9-enoyl, n-C16:1) -> CO2 + Phosphatidylethanolamine (dihexadec-9enoyl, n-C16:1)  (cytosol)
   MetaNetX MNXR103233

29. Phosphatidate phosphatase (n-C16:1)
   H2O + 1,2-dihexadec-9-enoyl-sn-glycerol 3-phosphate -> 1,2-Diacyl-sn-glycerol (dihexadec-9-enoyl, n-C16:1) + Phosphate  (cytosol)
   Genes: k79_83_1
   MetaNetX MNXR102353

30. Diacylglycerol kinase (n-C16:1)
   1,2-Diacyl-sn-glycerol (dihexadec-9-enoyl, n-C16:1) + ATP -> ADP + H+ + 1,2-dihexadec-9-enoyl-sn-glycerol 3-phosphate  (cytosol)
   Genes: k79_76_56
   MetaNetX MNXR97097

31. Aldose reductase (acetol)
   Acetol cytosol + H+ + Nicotinamide adenine dinucleotide - reduced -> (R)-Propane-1,2-diol + Nicotinamide adenine dinucleotide  (cytosol)
   Genes: k79_6_40
   MetaNetX MNXR95790

32. Glycerol 3 phosphate dehydrogenase  NAD, EC 1.1.1.8, 1.1.1.94
   Dihydroxyacetone phosphate + H+ + Nicotinamide adenine dinucleotide - reduced <-> Glycerol 3-phosphate + Nicotinamide adenine dinucleotide  (cytosol)
   Genes: k79_54_44 or k79_59_27
   Rhea 11092, 11093; KEGG R00842; MetaNetX MNXR99876

33. Glycerol-3-phosphate acyltransferase (C12:0), EC 2.3.1.15
   Dodecanoyl-ACP (n-C12:0ACP) + Glycerol 3-phosphate -> 1-dodecanoyl-sn-glycerol 3-phosphate + Acyl carrier protein  (cytosol)
   Genes: k79_100_119 or k79_111_15
   MetaNetX MNXR99854

34. Glycerol-3-phosphate acyltransferase (C14:1), EC 2.3.1.15
   Glycerol 3-phosphate + Cis-tetradec-7-enoyl-[acyl-carrier protein] (n-C14:1) -> 1-tetradec-7-enoyl-sn-glycerol 3-phosphate + Acyl carrier protein  (cytosol)
   Genes: k79_100_119
   MetaNetX MNXR99856

35. Glycerol-3-phosphate acyltransferase (C16:1), EC 2.3.1.15
   Glycerol 3-phosphate + Cis-hexadec-9-enoyl-[acyl-carrier protein] (n-C16:1) -> 1-hexadec-9-enoyl-sn-glycerol 3-phosphate + Acyl carrier protein  (cytosol)
   Genes: k79_100_119 or k79_111_15
   MetaNetX MNXR99859

36. Phosphatidylglycerol synthase (n-C14:0)
   CDP-1,2-ditetradecanoylglycerol + Glycerol 3-phosphate -> CMP + H+ + Phosphatidylglycerophosphate (ditetradecanoyl, n-C14:0)  (cytosol)
   Genes: k79_76_82
   MetaNetX MNXR102590

37. Phosphatidylglycerol phosphate phosphatase (n-C14:0)
   H2O + Phosphatidylglycerophosphate (ditetradecanoyl, n-C14:0) -> Phosphatidylglycerol (ditetradecanoyl, n-C14:0) + Phosphate  (cytosol)
   Genes: k79_83_1
   MetaNetX MNXR102561

38. Phosphatidylglycerol synthase (n-C16:0), EC 2.7.8.5
   CDP-1,2-dihexadecanoylglycerol + Glycerol 3-phosphate -> CMP + H+ + Phosphatidylglycerophosphate (dihexadecanoyl, n-C16:0)  (cytosol)
   Genes: k79_76_82
   MetaNetX MNXR102592

39. Phosphatidylglycerol phosphate phosphatase (n-C16:0), EC 3.1.3.27
   H2O + Phosphatidylglycerophosphate (dihexadecanoyl, n-C16:0) -> Phosphatidylglycerol (dihexadecanoyl, n-C16:0) + Phosphate  (cytosol)
   Genes: k79_83_1
   MetaNetX MNXR102563

40. Cardiolipin synthase (n-C16:0)
   2 Phosphatidylglycerol (dihexadecanoyl, n-C16:0) <-> Cardiolipin (tetrahexadecanoyl, n-C16:0) + Glycerol  (cytosol)
   Genes: k79_71_52 or k79_98_28
   MetaNetX MNXR96784

41. Phosphatidylglycerol synthase (n-C18:0), EC 2.7.8.5
   CDP-1,2-dioctadecanoylglycerol + Glycerol 3-phosphate -> CMP + H+ + Phosphatidylglycerophosphate (dioctadecanoyl, n-C18:0)  (cytosol)
   Genes: k79_76_82
   MetaNetX MNXR102595

42. Phosphatidylglycerol phosphate phosphatase (n-C18:0), EC 3.1.3.27
   H2O + Phosphatidylglycerophosphate (dioctadecanoyl, n-C18:0) -> Phosphatidylglycerol (dioctadecanoyl, n-C18:0) + Phosphate  (cytosol)
   Genes: k79_83_1
   MetaNetX MNXR102566

43. Phosphatidylglycerol synthase (n-C18:1), EC 2.7.8.5
   CDP-1,2-dioctadec-11-enoylglycerol + Glycerol 3-phosphate -> CMP + H+ + Phosphatidylglycerophosphate (dioctadec-11-enoyl, n-C18:1)  (cytosol)
   Genes: k79_76_82
   MetaNetX MNXR102596

44. Phosphatidylglycerol phosphate phosphatase (n-C18:1), EC 3.1.3.27
   H2O + Phosphatidylglycerophosphate (dioctadec-11-enoyl, n-C18:1) -> Phosphatidylglycerol (dioctadec-11-enoyl, n-C18:1) + Phosphate  (cytosol)
   Genes: k79_83_1
   MetaNetX MNXR102567

45. Glycerophosphodiester phosphodiesterase (Glycerophosphocholine), EC 3.1.4.2, 3.1.4.46
   Sn-Glycero-3-phosphocholine + H2O -> Choline + Glycerol 3-phosphate + H+  (cytosol)
   Genes: k79_116_57 or k79_5_16
   Rhea 16061, 16062; KEGG R01030; MetaNetX MNXR100410

46. Glycerophosphodiester phosphodiesterase (Glycerophosphocholine), EC 3.1.4.2, 3.1.4.46
   Sn-Glycero-3-phosphocholine + H2O -> Choline + Glycerol 3-phosphate + H+  (periplasm)
   Genes: k79_5_16
   Rhea 16061, 16062; KEGG R01030; MetaNetX MNXR100410

47. Glycerophosphodiester phosphodiesterase (Glycerophosphoserine), EC 3.1.4.46
   Glycerophosphoserine + H2O -> Glycerol 3-phosphate + H+ + L-Serine  (cytosol)
   Genes: k79_116_57 or k79_5_16
   Rhea 29875, 29876; MetaNetX MNXR100412

48. Glycerophosphodiester phosphodiesterase (Glycerophosphoserine), EC 3.1.4.46
   Glycerophosphoserine + H2O -> Glycerol 3-phosphate + H+ + L-Serine  (periplasm)
   Genes: k79_5_16
   Rhea 29875, 29876; MetaNetX MNXR100412

49. Glycerophosphodiester phosphodiesterase (Glycerophosphoglycerol), EC 3.1.4.46
   Glycerophosphoglycerol + H2O -> Glycerol 3-phosphate + Glycerol + H+  (cytosol)
   Genes: k79_116_57 or k79_5_16
   MetaNetX MNXR100413

50. Glycerophosphodiester phosphodiesterase (Glycerophosphoinositol), EC 3.1.4.44
   Sn-Glycero-3-phospho-1-inositol + H2O -> Glycerol 3-phosphate + H+ + Myo-Inositol  (cytosol)
   Genes: k79_108_21 or k79_116_57 or k79_5_16
   Rhea 16501, 16502; KEGG R01193; MetaNetX MNXR100414

51. Glycerophosphodiester phosphodiesterase (Glycerophosphoinositol), EC 3.1.4.44
   Sn-Glycero-3-phospho-1-inositol + H2O -> Glycerol 3-phosphate + H+ + Myo-Inositol  (periplasm)
   Genes: k79_5_16
   Rhea 16501, 16502; KEGG R01193; MetaNetX MNXR100414

52. Lysophospholipase L2 (2-acylglycerophosphotidate, n-C14:1), EC 3.1.1.5
   2-tetradec-7-enoyl-sn-glycerol 3-phosphate + H2O -> Glycerol 3-phosphate + 2 H+ + Tetradecenoate (n-C14:1)  (cytosol)
   MetaNetX MNXR101164

53. Lysophospholipase L2 (2-acylglycerophosphotidate, n-C16:1)
   2-hexadec-9-enoyl-sn-glycerol 3-phosphate + H2O -> Glycerol 3-phosphate + 2 H+ + Hexadecenoate (n-C16:1)  (cytosol)
   MetaNetX MNXR101166

54. Lysophospholipase L2 (2-acylglycerophosphoethanolamine, n-C14:1)
   2-Acyl-sn-glycero-3-phosphoethanolamine (n-C14:1) + H2O -> Sn-Glycero-3-phosphoethanolamine + H+ + Tetradecenoate (n-C14:1)  (cytosol)
   MetaNetX MNXR101185

55. Glycerophosphodiester phosphodiesterase (Glycerophosphoethanolamine), EC 3.1.4.2, 3.1.4.46
   Sn-Glycero-3-phosphoethanolamine + H2O -> Ethanolamine + Glycerol 3-phosphate + H+  (cytosol)
   Genes: k79_116_57 or k79_5_16
   Rhea 29319, 29320; KEGG R01470; MetaNetX MNXR100411

56. Lysophospholipase L2 (2-acylglycerophosphoethanolamine, n-C16:1)
   2-Acyl-sn-glycero-3-phosphoethanolamine (n-C16:1) + H2O -> Sn-Glycero-3-phosphoethanolamine + H+ + Hexadecenoate (n-C16:1)  (cytosol)
   MetaNetX MNXR101187

57. Phosphatidylglycerol phosphate phosphatase (periplasm, n-C14:0), EC 3.1.3.27
   H2O + Phosphatidylglycerophosphate (didodecanoyl, n-C12:0) -> Phosphatidylglycerol (didodecanoyl, n-C12:0) + Phosphate  (periplasm)
   Genes: k79_83_1
   MetaNetX MNXR102560

58. Cardiolipin synthase (periplasmic, n-C12:0)
   2 Phosphatidylglycerol (didodecanoyl, n-C12:0) <-> Cardiolipin (tetradodecanoyl, n-C12:0) + Glycerol  (periplasm)
   Genes: k79_38_14 or k79_69_41 or k79_71_52 or k79_98_28
   MetaNetX MNXR96781

59. Cardiolipin hydrolase (periplasm, n-C12:0)
   Cardiolipin (tetradodecanoyl, n-C12:0) + H2O -> H+ + 1,2-didodecanoyl-sn-glycerol 3-phosphate + Phosphatidylglycerol (didodecanoyl, n-C12:0)  (periplasm)
   MetaNetX MNXR96774

60. Phosphatidate phosphatase (periplasmic, n-C12:0)
   H2O + 1,2-didodecanoyl-sn-glycerol 3-phosphate -> 1,2-Diacyl-sn-glycerol (didodecanoyl, n-C12:0) + Phosphate  (periplasm)
   Genes: k79_83_1
   MetaNetX MNXR102347

61. Phospholipase A2 (phosphatidylglycerol, n-C12:0) (periplasm)
   H2O + Phosphatidylglycerol (didodecanoyl, n-C12:0) -> 1-Acyl-sn-glycero-3-phosphoglycerol (n-C12:0) + Dodecanoate (n-C12:0) + H+  (periplasm)
   MetaNetX MNXR103003

62. Lysophospholipase L1 (2-acylglycerophosphoglycerol, n-C12:0) (periplasm)
   1-Acyl-sn-glycero-3-phosphoglycerol (n-C12:0) + H2O -> Dodecanoate (n-C12:0) + Glycerophosphoglycerol + H+  (periplasm)
   MetaNetX MNXR101155

63. Glycerophosphodiester phosphodiesterase (Glycerophosphoglycerol), EC 3.1.4.46
   Glycerophosphoglycerol + H2O -> Glycerol 3-phosphate + Glycerol + H+  (periplasm)
   Genes: k79_5_16
   MetaNetX MNXR100413

64. Cardiolipin synthase (periplasmic, n-C14:0)
   2 Phosphatidylglycerol (ditetradecanoyl, n-C14:0) <-> Cardiolipin (tetratetradecanoyl, n-C14:0) + Glycerol  (periplasm)
   Genes: k79_38_14 or k79_69_41 or k79_71_52 or k79_98_28
   MetaNetX MNXR96782

65. Cardiolipin hydrolase (periplasm, n-C14:0)
   Cardiolipin (tetratetradecanoyl, n-C14:0) + H2O -> H+ + 1,2-ditetradecanoyl-sn-glycerol 3-phosphate + Phosphatidylglycerol (ditetradecanoyl, n-C14:0)  (periplasm)
   MetaNetX MNXR96775

66. Phosphatidate phosphatase (periplasmic, n-C14:0)
   H2O + 1,2-ditetradecanoyl-sn-glycerol 3-phosphate -> 1,2-Diacyl-sn-glycerol (ditetradecanoyl, n-C14:0) + Phosphate  (periplasm)
   Genes: k79_83_1
   MetaNetX MNXR102348

67. Cardiolipin synthase (periplasmic, n-C14:1)
   2 Phosphatidylglycerol (ditetradec-7-enoyl, n-C14:1) <-> Cardiolipin (tetratetradec-7-enoyl, n-C14:1) + Glycerol  (periplasm)
   Genes: k79_38_14 or k79_69_41 or k79_71_52 or k79_98_28
   MetaNetX MNXR96783

68. Cardiolipin hydrolase (periplasm, n-C14:1)
   Cardiolipin (tetratetradec-7-enoyl, n-C14:1) + H2O -> H+ + 1,2-ditetradec-7-enoyl-sn-glycerol 3-phosphate + Phosphatidylglycerol (ditetradec-7-enoyl, n-C14:1)  (periplasm)
   MetaNetX MNXR96776

69. Phosphatidate phosphatase (periplasmic, n-C14:1)
   H2O + 1,2-ditetradec-7-enoyl-sn-glycerol 3-phosphate -> 1,2-Diacyl-sn-glycerol (ditetradec-7-enoyl, n-C14:1) + Phosphate  (periplasm)
   Genes: k79_83_1
   MetaNetX MNXR102349

70. Phospholipase A1 (phosphatidate, n-C14:1) (periplasm), EC 3.1.1.32
   H2O + 1,2-ditetradec-7-enoyl-sn-glycerol 3-phosphate -> 2-tetradec-7-enoyl-sn-glycerol 3-phosphate + Tetradecenoate (n-C14:1)  (periplasm)
   MetaNetX MNXR102969

71. Cardiolipin synthase (periplasmic, n-C16:0)
   2 Phosphatidylglycerol (dihexadecanoyl, n-C16:0) <-> Cardiolipin (tetrahexadecanoyl, n-C16:0) + Glycerol  (periplasm)
   Genes: k79_38_14 or k79_69_41 or k79_71_52 or k79_98_28
   MetaNetX MNXR96784

72. Cardiolipin hydrolase (periplasm, n-C16:0)
   Cardiolipin (tetrahexadecanoyl, n-C16:0) + H2O -> H+ + 1,2-dihexadecanoyl-sn-glycerol 3-phosphate + Phosphatidylglycerol (dihexadecanoyl, n-C16:0)  (periplasm)
   MetaNetX MNXR96777

73. Phosphatidate phosphatase (periplasmic, n-C16:0), EC 3.1.3.4
   H2O + 1,2-dihexadecanoyl-sn-glycerol 3-phosphate -> 1,2-Diacyl-sn-glycerol (dihexadecanoyl, n-C16:0) + Phosphate  (periplasm)
   Genes: k79_83_1
   MetaNetX MNXR102350

74. Cardiolipin synthase (periplasmic, n-C16:1)
   2 Phosphatidylglycerol (dihexadec-9-enoyl, n-C16:1) <-> Cardiolipin (tetrahexadec-9-enoyl, n-C16:1) + Glycerol  (periplasm)
   Genes: k79_38_14 or k79_69_41 or k79_71_52 or k79_98_28
   MetaNetX MNXR96786

75. Cardiolipin hydrolase (periplasm, n-C16:1)
   Cardiolipin (tetrahexadec-9-enoyl, n-C16:1) + H2O -> H+ + 1,2-dihexadec-9-enoyl-sn-glycerol 3-phosphate + Phosphatidylglycerol (dihexadec-9-enoyl, n-C16:1)  (periplasm)
   MetaNetX MNXR96778

76. Phosphatidate phosphatase (periplasmic, n-C16:1)
   H2O + 1,2-dihexadec-9-enoyl-sn-glycerol 3-phosphate -> 1,2-Diacyl-sn-glycerol (dihexadec-9-enoyl, n-C16:1) + Phosphate  (periplasm)
   Genes: k79_83_1
   MetaNetX MNXR102353

77. Phospholipase A1 (phosphatidate, n-C16:1) (periplasm)
   H2O + 1,2-dihexadec-9-enoyl-sn-glycerol 3-phosphate -> 2-hexadec-9-enoyl-sn-glycerol 3-phosphate + Hexadecenoate (n-C16:1)  (periplasm)
   MetaNetX MNXR102971

78. Cardiolipin synthase (periplasmic, n-C18:0)
   2 Phosphatidylglycerol (dioctadecanoyl, n-C18:0) <-> Cardiolipin (tetraoctadecanoyl, n-C18:0) + Glycerol  (periplasm)
   Genes: k79_38_14 or k79_69_41 or k79_71_52 or k79_98_28
   MetaNetX MNXR96787

79. Cardiolipin hydrolase (periplasm, n-C18:0)
   Cardiolipin (tetraoctadecanoyl, n-C18:0) + H2O -> H+ + 1,2-dioctadecanoyl-sn-glycerol 3-phosphate + Phosphatidylglycerol (dioctadecanoyl, n-C18:0)  (periplasm)
   MetaNetX MNXR96779

80. Phosphatidate phosphatase (periplasmic, n-C18:0)
   H2O + 1,2-dioctadecanoyl-sn-glycerol 3-phosphate -> 1,2-Diacyl-sn-glycerol (dioctadecanoyl, n-C18:0) + Phosphate  (periplasm)
   Genes: k79_83_1
   MetaNetX MNXR102354

81. Cardiolipin synthase (periplasmic, n-C18:1)
   2 Phosphatidylglycerol (dioctadec-11-enoyl, n-C18:1) <-> Cardiolipin (tetraoctadec-11-enoyl, n-C18:1) + Glycerol  (periplasm)
   Genes: k79_38_14 or k79_69_41 or k79_71_52 or k79_98_28
   MetaNetX MNXR96788

82. Cardiolipin hydrolase (periplasm, n-C18:1)
   Cardiolipin (tetraoctadec-11-enoyl, n-C18:1) + H2O -> H+ + 1,2-dioctadec-11-enoyl-sn-glycerol 3-phosphate + Phosphatidylglycerol (dioctadec-11-enoyl, n-C18:1)  (periplasm)
   MetaNetX MNXR96780

83. Phosphatidate phosphatase (periplasmic, n-C18:1)
   H2O + 1,2-dioctadec-11-enoyl-sn-glycerol 3-phosphate -> 1,2-Diacyl-sn-glycerol (dioctadec-11-enoyl, n-C18:1) + Phosphate  (periplasm)
   Genes: k79_83_1
   MetaNetX MNXR102356

84. Phosphatidylglycerol phosphate phosphatase (periplasm, n-C14:0)
   H2O + Phosphatidylglycerophosphate (ditetradecanoyl, n-C14:0) -> Phosphatidylglycerol (ditetradecanoyl, n-C14:0) + Phosphate  (periplasm)
   Genes: k79_83_1
   MetaNetX MNXR102561

85. Phosphatidylglycerol phosphate phosphatase (periplasm, n-C14:1)
   H2O + Phosphatidylglycerophosphate (ditetradec-7-enoyl, n-C14:1) -> Phosphatidylglycerol (ditetradec-7-enoyl, n-C14:1) + Phosphate  (periplasm)
   Genes: k79_83_1
   MetaNetX MNXR102562

86. Phosphatidylglycerol phosphate phosphatase (periplasm, n-C16:0), EC 3.1.3.27
   H2O + Phosphatidylglycerophosphate (dihexadecanoyl, n-C16:0) -> Phosphatidylglycerol (dihexadecanoyl, n-C16:0) + Phosphate  (periplasm)
   Genes: k79_83_1
   MetaNetX MNXR102563

87. Phosphatidylglycerol phosphate phosphatase (periplasm, n-C16:1), EC 3.1.3.27
   H2O + Phosphatidylglycerophosphate (dihexadec-9-enoyl, n-C16:1) -> Phosphatidylglycerol (dihexadec-9-enoyl, n-C16:1) + Phosphate  (periplasm)
   Genes: k79_83_1
   MetaNetX MNXR102565

88. Phosphatidylglycerol phosphate phosphatase (periplasm, n-C18:0), EC 3.1.3.27
   H2O + Phosphatidylglycerophosphate (dioctadecanoyl, n-C18:0) -> Phosphatidylglycerol (dioctadecanoyl, n-C18:0) + Phosphate  (periplasm)
   Genes: k79_83_1
   MetaNetX MNXR102566

89. Phosphatidylglycerol phosphate phosphatase (periplasm, n-C18:1), EC 3.1.3.27
   H2O + Phosphatidylglycerophosphate (dioctadec-11-enoyl, n-C18:1) -> Phosphatidylglycerol (dioctadec-11-enoyl, n-C18:1) + Phosphate  (periplasm)
   Genes: k79_83_1
   MetaNetX MNXR102567

90. Phospholipase A1 (phosphatidylethanolamine, n-C14:1) (periplasm)
   H2O + Phosphatidylethanolamine (ditetradec-7-enoyl, n-C14:1) -> 2-Acyl-sn-glycero-3-phosphoethanolamine (n-C14:1) + H+ + Tetradecenoate (n-C14:1)  (periplasm)
   MetaNetX MNXR102976

91. Phospholipase A1 (phosphatidylethanolamine, n-C16:1) (periplasm)
   H2O + Phosphatidylethanolamine (dihexadec-9enoyl, n-C16:1) -> 2-Acyl-sn-glycero-3-phosphoethanolamine (n-C16:1) + H+ + Hexadecenoate (n-C16:1)  (periplasm)
   MetaNetX MNXR102978

92. Phospholipase A2 (phosphatidylethanolamine, n-C12:0) (periplasm)
   H2O + Phosphatidylethanolamine (didodecanoyl, n-C12:0) -> 1-Acyl-sn-glycero-3-phosphoethanolamine (n-C12:0) + Dodecanoate (n-C12:0) + H+  (periplasm)
   MetaNetX MNXR102996

93. Lysophospholipase L1 (2-acylglycerophosphoethanolamine, n-C12:0) (periplasm)
   1-Acyl-sn-glycero-3-phosphoethanolamine (n-C12:0) + H2O -> Dodecanoate (n-C12:0) + Sn-Glycero-3-phosphoethanolamine + H+  (periplasm)
   MetaNetX MNXR101148

94. Glycerophosphodiester phosphodiesterase (Glycerophosphoethanolamine), EC 3.1.4.2, 3.1.4.46
   Sn-Glycero-3-phosphoethanolamine + H2O -> Ethanolamine + Glycerol 3-phosphate + H+  (periplasm)
   Genes: k79_5_16
   Rhea 29319, 29320; KEGG R01470; MetaNetX MNXR100411

95. Sulfite reductase
   5 H+ + 3 Nicotinamide adenine dinucleotide - reduced + Sulfite -> 3 H2O + Hydrogen sulfide + 3 Nicotinamide adenine dinucleotide  (cytosol)
   Genes: k79_18_87 and k79_18_88 and k79_18_89
   KEGG R10146; MetaNetX MNXR104457

96. Diacylglycerol kinase (n-C14:0)
   1,2-Diacyl-sn-glycerol (ditetradecanoyl, n-C14:0) + ATP -> ADP + H+ + 1,2-ditetradecanoyl-sn-glycerol 3-phosphate  (cytosol)
   Genes: k79_76_56
   MetaNetX MNXR97092

97. CDP-diacylglycerol synthetase (n-C14:0), EC 2.7.7.41
   CTP + H+ + 1,2-ditetradecanoyl-sn-glycerol 3-phosphate -> CDP-1,2-ditetradecanoylglycerol + Diphosphate  (cytosol)
   Genes: k79_6_20
   MetaNetX MNXR97155

98. Phosphatidate phosphatase (n-C14:0)
   H2O + 1,2-ditetradecanoyl-sn-glycerol 3-phosphate -> 1,2-Diacyl-sn-glycerol (ditetradecanoyl, n-C14:0) + Phosphate  (cytosol)
   Genes: k79_83_1
   MetaNetX MNXR102348

99. Diacylglycerol kinase (n-C16:0), EC 2.7.1.107
   1,2-Diacyl-sn-glycerol (dihexadecanoyl, n-C16:0) + ATP -> ADP + H+ + 1,2-dihexadecanoyl-sn-glycerol 3-phosphate  (cytosol)
   Genes: k79_76_56
   MetaNetX MNXR97094

100. CDP-diacylglycerol synthetase (n-C16:0), EC 2.7.7.41
   CTP + H+ + 1,2-dihexadecanoyl-sn-glycerol 3-phosphate -> CDP-1,2-dihexadecanoylglycerol + Diphosphate  (cytosol)
   Genes: k79_6_20
   MetaNetX MNXR97157

101. Phosphatidate phosphatase (n-C16:0), EC 3.1.3.4
   H2O + 1,2-dihexadecanoyl-sn-glycerol 3-phosphate -> 1,2-Diacyl-sn-glycerol (dihexadecanoyl, n-C16:0) + Phosphate  (cytosol)
   Genes: k79_83_1
   MetaNetX MNXR102350

102. Diacylglycerol kinase (n-C18:0)
   1,2-Diacyl-sn-glycerol (dioctadecanoyl, n-C18:0) + ATP -> ADP + H+ + 1,2-dioctadecanoyl-sn-glycerol 3-phosphate  (cytosol)
   Genes: k79_76_56
   MetaNetX MNXR97098

103. CDP-diacylglycerol synthetase (n-C18:0), EC 2.7.7.41
   CTP + H+ + 1,2-dioctadecanoyl-sn-glycerol 3-phosphate -> CDP-1,2-dioctadecanoylglycerol + Diphosphate  (cytosol)
   Genes: k79_6_20
   MetaNetX MNXR97160

104. Phosphatidate phosphatase (n-C18:0)
   H2O + 1,2-dioctadecanoyl-sn-glycerol 3-phosphate -> 1,2-Diacyl-sn-glycerol (dioctadecanoyl, n-C18:0) + Phosphate  (cytosol)
   Genes: k79_83_1
   MetaNetX MNXR102354

105. Diacylglycerol kinase (n-C18:1)
   1,2-Diacyl-sn-glycerol (dioctadec-11-enoyl, n-C18:1) + ATP -> ADP + H+ + 1,2-dioctadec-11-enoyl-sn-glycerol 3-phosphate  (cytosol)
   Genes: k79_76_56
   MetaNetX MNXR97100

106. CDP-diacylglycerol synthetase (n-C18:1), EC 2.7.7.41
   CTP + H+ + 1,2-dioctadec-11-enoyl-sn-glycerol 3-phosphate -> CDP-1,2-dioctadec-11-enoylglycerol + Diphosphate  (cytosol)
   Genes: k79_6_20
   MetaNetX MNXR97161

107. Phosphatidate phosphatase (n-C18:1)
   H2O + 1,2-dioctadec-11-enoyl-sn-glycerol 3-phosphate -> 1,2-Diacyl-sn-glycerol (dioctadec-11-enoyl, n-C18:1) + Phosphate  (cytosol)
   Genes: k79_83_1
   MetaNetX MNXR102356

Subsystem: Glycerophospholipid metabolism